modelSCE_Insulin (edkerk/pcSecYeastSpecies): Reactions with no subsystem (part 7 of 132)
Organism: Saccharomyces cerevisiae S288C
21258 reactions and 874 genes.

1158. 3-isopropylmalate dehydrogenase (r_0061)
   NAD + (2R,3S)-3-isopropylmalate → H+ + NADH + (2S)-2-isopropyl-3-oxosuccinate  (cytoplasm)
   Genes: LEU2 [YCL018W]

1159. 2-oxo-4-methyl-3-carboxypentanoate decarboxylation (r_0029)
   H+ + (2S)-2-isopropyl-3-oxosuccinate → 4-methyl-2-oxopentanoate + CO2  (cytoplasm)
   Genes: BAT2 [YJR148W]

1160. 2-deoxy-D-arabino-heptulosonate 7-phosphate synthetase (r_0020_1)
   H2O + D-erythrose 4-phosphate + phosphoenolpyruvate → 7-phospho-2-dehydro-3-deoxy-D-arabino-heptonic acid + phosphate  (mitochondrion)
   Genes: ARO3 [YDR035W]

1161. 2-deoxy-D-arabino-heptulosonate 7-phosphate synthetase (r_0020_2)
   H2O + D-erythrose 4-phosphate + phosphoenolpyruvate → 7-phospho-2-dehydro-3-deoxy-D-arabino-heptonic acid + phosphate  (mitochondrion)
   Genes: ARO4 [YBR249C]

1162. 2-oxo-4-methyl-3-carboxypentanoate decarboxylation (r_0030)
   H+ + (2S)-2-isopropyl-3-oxosuccinate → CO2 + 4-methyl-2-oxopentanoate  (mitochondrion)
   Genes: BAT1 [YHR208W]

1163. leucine transaminase (r_0700_rvs)
   L-glutamate + 4-methyl-2-oxopentanoate → 2-oxoglutarate + L-leucine  (mitochondrion)
   Genes: BAT1 [YHR208W]

1164. isoleucine transaminase (r_0664_fwd)
   2-oxoglutarate + L-isoleucine → L-glutamate + (S)-3-methyl-2-oxopentanoate  (mitochondrion)
   Genes: BAT1 [YHR208W]

1165. isoleucine transaminase (r_0664_rvs)
   L-glutamate + (S)-3-methyl-2-oxopentanoate → 2-oxoglutarate + L-isoleucine  (mitochondrion)
   Genes: BAT1 [YHR208W]

1166. L-alanine transaminase (r_0674_fwd)
   2-oxoglutarate + L-alanine → pyruvate + L-glutamate  (mitochondrion)
   Genes: ALT1 [YLR089C]

1167. 1-pyrroline-5-carboxylate dehydrogenase (r_0012_rvs)
   H+ + L-glutamate + NADH → 1-pyrroline-5-carboxylate + 2 H2O + NAD  (mitochondrion)
   Genes: PUT2 [YHR037W]

1168. 1-pyrroline-5-carboxylate dehydrogenase (r_0012_fwd)
   1-pyrroline-5-carboxylate + 2 H2O + NAD → H+ + L-glutamate + NADH  (mitochondrion)
   Genes: PUT2 [YHR037W]

1169. acteylornithine transaminase (r_0118)
   L-glutamate + 2-acetamido-5-oxopentanoate → 2-oxoglutarate + N(2)-acetyl-L-ornithine  (mitochondrion)
   Genes: ARG8 [YOL140W]

1170. L-erythro-4-hydroxyglutamate:2-oxoglutarate aminotransferase (r_0682)
   2-oxoglutarate + erythro-4-hydroxy-L-glutamic acid → L-glutamate + 4-hydroxy-2-oxoglutarate  (mitochondrion)
   Genes: AAT1 [YKL106W]

1171. aspartate transaminase (r_0217)
   L-glutamate + oxaloacetate → 2-oxoglutarate + L-aspartate  (mitochondrion)
   Genes: AAT1 [YKL106W]

1172. leucine transaminase (r_0700_fwd)
   2-oxoglutarate + L-leucine → L-glutamate + 4-methyl-2-oxopentanoate  (mitochondrion)
   Genes: BAT1 [YHR208W]

1173. glutamyl-tRNA synthetase (r_0480)
   L-glutamate + ATP + tRNA(Glu) → AMP + diphosphate + Glu-tRNA(Glu)  (mitochondrion)
   Genes: MSE1 [YOL033W]

1174. L-alanine transaminase (r_0674_rvs)
   pyruvate + L-glutamate → 2-oxoglutarate + L-alanine  (mitochondrion)
   Genes: ALT1 [YLR089C]

1175. oxoglutarate dehydrogenase (lipoamide) (r_0832)
   H+ + 2-oxoglutarate + lipoamide → CO2 + S(8)-succinyldihydrolipoamide  (mitochondrion)
   Genes: KGD2 [YDR148C] and LPD1 [YFL018C] and KGD1 [YIL125W]

1176. oxoglutarate dehydrogenase (dihydrolipoamide S-succinyltransferase) (r_0831)
   CoA + S(8)-succinyldihydrolipoamide → succinyl-CoA + dihydrolipoamide  (mitochondrion)
   Genes: KGD2 [YDR148C] and LPD1 [YFL018C] and KGD1 [YIL125W]

1177. glycine-cleavage complex (lipoamide) (r_0505_1)
   NAD + dihydrolipoamide → H+ + NADH + lipoamide  (mitochondrion)
   Genes: GCV3 [YAL044C] and GCV1 [YDR019C] and LPD1 [YFL018C] and GCV2 [YMR189W]

1178. glycine-cleavage complex (lipoamide) (r_0504)
   H+ + L-glycine + lipoamide → CO2 + S(8)-aminomethyldihydrolipoamide  (mitochondrion)
   Genes: GCV3 [YAL044C] and GCV1 [YDR019C] and LPD1 [YFL018C] and GCV2 [YMR189W]

1179. glycine-cleavage system (lipoamide) (r_0509)
   THF + S(8)-aminomethyldihydrolipoamide → 5,10-methylenetetrahydrofolate + ammonium + dihydrolipoamide  (mitochondrion)
   Genes: GCV3 [YAL044C] and GCV1 [YDR019C] and LPD1 [YFL018C] and GCV2 [YMR189W]

1180. 3-methyl-2-oxobutanoate hydroxymethyltransferase (r_0063)
   H2O + 3-methyl-2-oxobutanoate + 5,10-methylenetetrahydrofolate → 2-dehydropantoate + THF  (mitochondrion)
   Genes: ECM31 [YBR176W]

1181. formate-tetrahydrofolate ligase (r_0447_fwd)
   ATP + THF + formate → phosphate + ADP + 10-formyl-THF  (mitochondrion)
   Genes: MIS1 [YBR084W]

1182. formate-tetrahydrofolate ligase (r_0447_rvs)
   phosphate + ADP + 10-formyl-THF → ATP + THF + formate  (mitochondrion)
   Genes: MIS1 [YBR084W]

1183. glycine cleavage system (r_0501)
   NAD + THF + L-glycine → NADH + CO2 + 5,10-methylenetetrahydrofolate + ammonium  (mitochondrion)
   Genes: GCV3 [YAL044C] and GCV1 [YDR019C] and LPD1 [YFL018C] and GCV2 [YMR189W]

1184. glycine hydroxymethyltransferase (r_0503_rvs)
   H2O + 5,10-methylenetetrahydrofolate + L-glycine → THF + L-serine  (mitochondrion)
   Genes: SHM1 [YBR263W]

1185. glycine hydroxymethyltransferase (r_0503_fwd)
   THF + L-serine → H2O + 5,10-methylenetetrahydrofolate + L-glycine  (mitochondrion)
   Genes: SHM1 [YBR263W]

1186. methylenetetrahydrofolate dehydrogenase (NADP) (r_0733_fwd)
   5,10-methylenetetrahydrofolate + NADP(+) → NADPH + 5,10-methenyl-THF  (mitochondrion)
   Genes: MIS1 [YBR084W]

1187. methenyltetrahydrifikate cyclohydrolase (r_0724_fwd)
   H2O + 5,10-methenyl-THF → H+ + 10-formyl-THF  (mitochondrion)
   Genes: MIS1 [YBR084W]

1188. methenyltetrahydrifikate cyclohydrolase (r_0724_rvs)
   H+ + 10-formyl-THF → H2O + 5,10-methenyl-THF  (mitochondrion)
   Genes: MIS1 [YBR084W]

1189. methylenetetrahydrofolate dehydrogenase (NADP) (r_0733_rvs)
   NADPH + 5,10-methenyl-THF → 5,10-methylenetetrahydrofolate + NADP(+)  (mitochondrion)
   Genes: MIS1 [YBR084W]

1190. aldehyde dehydrogenase (acetylaldehyde, NADP) (r_0175_1)
   H2O + NADP(+) + acetaldehyde → 2 H+ + NADPH + acetate  (mitochondrion)
   Genes: ALD5 [YER073W]

1191. acetyl-CoA synthetase (r_0113)
   ATP + CoA + acetate → AMP + acetyl-CoA + diphosphate  (mitochondrion)
   Genes: ACS1 [YAL054C]

1192. 2-isopropylmalate synthase (r_0025)
   H2O + 3-methyl-2-oxobutanoate + acetyl-CoA → H+ + 2-isopropylmalate + CoA  (mitochondrion)
   Genes: LEU4 [YNL104C]

1193. acetyl-CoA ACP transacylase (r_0099_fwd)
   acetyl-CoA + ACP1 → CoA + acetyl-ACP  (mitochondrion)
   Genes: ACP1 [YKL192C]

1194. acetyl-CoA ACP transacylase (r_0099_rvs)
   CoA + acetyl-ACP → acetyl-CoA + ACP1  (mitochondrion)
   Genes: ACP1 [YKL192C]

1195. acetyl-CoA C-acetyltransferase (r_0104_fwd)
   2 acetyl-CoA → CoA + acetoacetyl-CoA  (mitochondrion)
   Genes: ERG10 [YPL028W]

1196. acetyl-CoA C-acetyltransferase (r_0104_rvs)
   CoA + acetoacetyl-CoA → 2 acetyl-CoA  (mitochondrion)
   Genes: ERG10 [YPL028W]

1197. acetyl-Coa carboxylase (r_0108)
   ATP + acetyl-CoA + bicarbonate → H+ + phosphate + ADP + malonyl-CoA  (mitochondrion)
   Genes: HFA1 [YMR207C]

1198. malonyl-CoA-ACP transacylase (r_0721_fwd)
   ACP1 + malonyl-CoA → CoA + carboxyacetyl-ACP  (mitochondrion)
   Genes: ACP1 [YKL192C] and MCT1 [YOR221C]

1199. malonyl-CoA-ACP transacylase (r_0721_rvs)
   CoA + carboxyacetyl-ACP → ACP1 + malonyl-CoA  (mitochondrion)
   Genes: ACP1 [YKL192C] and MCT1 [YOR221C]

1200. octanoyl-[acp]:protein N6-octanoyltransferase (r_4280_rvs)
   ACP1 + Protein N6-(octanoyl)lysine → octanoyl-ACP + Apoprotein  (mitochondrion)
   Genes: LIP2 [YLR239C]

1201. octanoyl-[acp]:protein N6-octanoyltransferase (r_4280_fwd)
   octanoyl-ACP + Apoprotein → ACP1 + Protein N6-(octanoyl)lysine  (mitochondrion)
   Genes: LIP2 [YLR239C]

1202. lipoyl-[acp]:protein N6-lipoyltransferase (r_4281_rvs)
   ACP1 + Protein N6-(lipoyl)lysine → Apoprotein + Lipoyl-[acp]  (mitochondrion)
   Genes: LIP2 [YLR239C]

1203. lipoyl-[acp]:protein N6-lipoyltransferase (r_4281_fwd)
   Apoprotein + Lipoyl-[acp] → ACP1 + Protein N6-(lipoyl)lysine  (mitochondrion)
   Genes: LIP2 [YLR239C]

1204. protein N6-(octanoyl)lysine:sulfur sulfurtransferase (r_4323_rvs)
   2 L-methionine + Protein N6-(lipoyl)lysine + 2 5'-Deoxyadenosine → 2 S-adenosyl-L-methionine + Protein N6-(octanoyl)lysine + 2 Sulfur donor  (mitochondrion)
   Genes: LIP5 [YOR196C]

1205. 2-hexaprenyl-6-methoxy-1,4-benzoquinone methyltransferase (r_0021)
   2-hexaprenyl-6-methoxy-1,4-benzoquinone + S-adenosyl-L-methionine → H+ + 2-hexaprenyl-6-methoxy-3-methyl-1,4-benzoquinone + S-adenosyl-L-homocysteine  (mitochondrion)
   Genes: COQ4 [YDR204W] and COQ8 [YGL119W] and COQ6 [YGR255C] and COQ9 [YLR201C] and COQ5 [YML110C] and COQ3 [YOL096C] and CAT5 [YOR125C]

1206. quinone oxidoreductase (r_0963)
   H+ + NADH + 2-hexaprenyl-6-methoxy-3-methyl-1,4-benzoquinone + oxygen → H2O + NAD + 2-hexaprenyl-5-hydroxy-6-methoxy-3-methyl-1,4-benzoquinone  (mitochondrion)
   Genes: COQ4 [YDR204W] and COQ8 [YGL119W] and COQ6 [YGR255C] and COQ9 [YLR201C] and COQ5 [YML110C] and COQ3 [YOL096C] and CAT5 [YOR125C]

1207. hexaprenyldihydroxybenzoate methyltransferase (r_0532)
   H+ + S-adenosyl-L-methionine + 2-hexaprenyl-5-hydroxy-6-methoxy-3-methyl-1,4-benzoquinone → S-adenosyl-L-homocysteine + ubiquinol-6  (mitochondrion)
   Genes: COQ4 [YDR204W] and COQ8 [YGL119W] and COQ6 [YGR255C] and COQ9 [YLR201C] and COQ5 [YML110C] and COQ3 [YOL096C] and CAT5 [YOR125C]

1208. S-adenosyl-L-methionine:3-hexaprenyl-4,5-dihydroxylate O-methyltransferase (r_0985)
   S-adenosyl-L-methionine + 3-hexaprenyl-4,5-dihydroxybenzoic acid → H+ + S-adenosyl-L-homocysteine + 3-hexaprenyl-4-hydroxy-5-methoxybenzoic acid  (mitochondrion)
   Genes: COQ4 [YDR204W] and COQ8 [YGL119W] and COQ6 [YGR255C] and COQ9 [YLR201C] and COQ5 [YML110C] and COQ3 [YOL096C] and CAT5 [YOR125C]

1209. 3-hexaprenyl-4-hydroxy-5-methoxybenzoate decarboxylase (r_0044)
   H+ + 3-hexaprenyl-4-hydroxy-5-methoxybenzoic acid → CO2 + 2-hexaprenyl-6-methoxyphenol  (mitochondrion)
   Genes: PAD1 [YDR538W] and FDC1 [YDR539W]

1210. 2-hexaprenyl-6-methoxyphenol monooxygenase (r_0022)
   2-hexaprenyl-6-methoxyphenol + oxygen → H2O + 2-hexaprenyl-6-methoxy-1,4-benzoquinone  (mitochondrion)
   Genes: COQ4 [YDR204W] and COQ8 [YGL119W] and COQ6 [YGR255C] and COQ9 [YLR201C] and COQ5 [YML110C] and COQ3 [YOL096C] and CAT5 [YOR125C]

1211. protein N6-(octanoyl)lysine:sulfur sulfurtransferase (r_4323_fwd)
   2 S-adenosyl-L-methionine + Protein N6-(octanoyl)lysine + 2 Sulfur donor → 2 L-methionine + Protein N6-(lipoyl)lysine + 2 5'-Deoxyadenosine  (mitochondrion)
   Genes: LIP5 [YOR196C]

1212. methionyl-tRNA synthetase (r_0730)
   ATP + L-methionine + tRNA(Met) → AMP + diphosphate + Met-tRNA(Met)  (mitochondrion)
   Genes: MSM1 [YGR171C]

1213. methionyl-tRNA formyltransferase (r_0728)
   10-formyl-THF + Met-tRNA(Met) → H+ + THF + fMet-tRNA(fMet)  (mitochondrion)
   Genes: FMT1 [YBL013W]

1214. glycine-cleavage complex (lipoylprotein) (r_0507)
   THF + S(8)-aminomethyldihydrolipoylprotein → 5,10-methylenetetrahydrofolate + ammonium + dihydrolipoylprotein  (mitochondrion)
   Genes: GCV3 [YAL044C] and GCV1 [YDR019C] and LPD1 [YFL018C] and GCV2 [YMR189W]

1215. glycine-cleavage complex (lipoylprotein) (r_0508)
   NAD + dihydrolipoylprotein → H+ + NADH + lipoylprotein  (mitochondrion)
   Genes: GCV3 [YAL044C] and GCV1 [YDR019C] and LPD1 [YFL018C] and GCV2 [YMR189W]

1216. glycine-cleavage complex (lipoylprotein) (r_0506)
   H+ + L-glycine + lipoylprotein → CO2 + S(8)-aminomethyldihydrolipoylprotein  (mitochondrion)
   Genes: GCV3 [YAL044C] and GCV1 [YDR019C] and LPD1 [YFL018C] and GCV2 [YMR189W]

1217. octanoyl-[acp]:sulfur sulfurtransferase (r_4324_rvs)
   2 L-methionine + Lipoyl-[acp] + 2 5'-Deoxyadenosine → 2 S-adenosyl-L-methionine + octanoyl-ACP + 2 Sulfur donor  (mitochondrion)
   Genes: LIP5 [YOR196C]

1218. octanoyl-[acp]:sulfur sulfurtransferase (r_4324_fwd)
   2 S-adenosyl-L-methionine + octanoyl-ACP + 2 Sulfur donor → 2 L-methionine + Lipoyl-[acp] + 2 5'-Deoxyadenosine  (mitochondrion)
   Genes: LIP5 [YOR196C]

1219. B-ketoacyl-ACP synthase (acetoacetyl-ACP) (r_2142)
   H+ + acetyl-ACP + carboxyacetyl-ACP → CO2 + ACP1 + acetoacetyl-ACP  (mitochondrion)
   Genes: CEM1 [YER061C] and ACP1 [YKL192C]

1220. 3-oxoacyl-ACP reductase (3-hydroxybutanoyl-ACP) (r_2145)
   H+ + NADPH + acetoacetyl-ACP → NADP(+) + 3-hydroxybutanoyl-ACP  (mitochondrion)
   Genes: OAR1 [YKL055C]

1221. aldehyde dehydrogenase (acetylaldehyde, NADP) (r_0175_2)
   H2O + NADP(+) + acetaldehyde → 2 H+ + NADPH + acetate  (mitochondrion)
   Genes: ALD4 [YOR374W]

1222. succinyl-CoA:acetate CoA transferase (r_4039_fwd)
   succinyl-CoA + acetate → acetyl-CoA + succinate  (mitochondrion)
   Genes: ACH1 [YBL015W]

1223. acetyl-CoA hydrolase (r_0111)
   H2O + acetyl-CoA → H+ + CoA + acetate  (mitochondrion)
   Genes: ACH1 [YBL015W]

1224. O3-acetyl-L-serine:hydrogen-sulfide 2-amino-2-carboxyethyltransferase; O3-acetyl-L-serine acetate-lyase (adding hydrogen sulfide) (r_4249_rvs)
   acetate + L-cysteine → O-acetyl-L-serine + hydrogen sulfide  (mitochondrion)
   Genes: MCY1 [YGR012W]

1225. O3-acetyl-L-serine:hydrogen-sulfide 2-amino-2-carboxyethyltransferase; O3-acetyl-L-serine acetate-lyase (adding hydrogen sulfide) (r_4249_fwd)
   O-acetyl-L-serine + hydrogen sulfide → acetate + L-cysteine  (mitochondrion)
   Genes: MCY1 [YGR012W]

1226. L-cysteine:sulfur-acceptor sulfurtransferase (r_4173_fwd)
   (sulfur carrier)-H + L-cysteine → L-alanine + (sulfur carrier)-SH  (mitochondrion)
   Genes: NFS1 [YCL017C]

1227. L-cysteine:sulfur-acceptor sulfurtransferase (r_4173_rvs)
   L-alanine + (sulfur carrier)-SH → (sulfur carrier)-H + L-cysteine  (mitochondrion)
   Genes: NFS1 [YCL017C]

1228. citrate synthase (r_0300_1)
   H2O + acetyl-CoA + oxaloacetate → H+ + CoA + citrate  (mitochondrion)
   Genes: CIT1 [YNR001C]

1229. citrate to cis-aconitate(3-) (r_0302_fwd)
   citrate → H2O + cis-aconitate  (mitochondrion)
   Genes: ACO1 [YLR304C]

1230. cis-aconitate(3-) to isocitrate (r_0280_fwd)
   H2O + cis-aconitate → isocitrate  (mitochondrion)
   Genes: ACO1 [YLR304C]

1231. cis-aconitate(3-) to isocitrate (r_0280_rvs)
   isocitrate → H2O + cis-aconitate  (mitochondrion)
   Genes: ACO1 [YLR304C]

1232. citrate to cis-aconitate(3-) (r_0302_rvs)
   H2O + cis-aconitate → citrate  (mitochondrion)
   Genes: ACO1 [YLR304C]

1233. citrate hydroxymutase (r_4262_fwd)
   citrate → isocitrate  (mitochondrion)
   Genes: ACO2 [YJL200C] Closed in the default model.

1234. isocitrate dehydrogenase (NAD+) (r_0658)
   NAD + isocitrate → NADH + CO2 + 2-oxoglutarate  (mitochondrion)
   Genes: IDH1 [YNL037C] and IDH2 [YOR136W]

1235. valine transaminase, mitochondiral (r_1088_fwd)
   2-oxoglutarate + L-valine → L-glutamate + 3-methyl-2-oxobutanoate  (mitochondrion)
   Genes: BAT1 [YHR208W]

1236. valine transaminase, mitochondiral (r_1088_rvs)
   L-glutamate + 3-methyl-2-oxobutanoate → 2-oxoglutarate + L-valine  (mitochondrion)
   Genes: BAT1 [YHR208W]

1237. homocitrate synthase (r_1838_1)
   H2O + acetyl-CoA + 2-oxoglutarate → H+ + CoA + homocitrate  (mitochondrion)
   Genes: LYS21 [YDL131W]

1238. 2-methylcitrate dehydratase (r_0027_fwd)
   homocitrate → H2O + but-1-ene-1,2,4-tricarboxylic acid  (mitochondrion)
   Genes: LYS4 [YDR234W]

1239. 2-methylcitrate dehydratase (r_0027_rvs)
   H2O + but-1-ene-1,2,4-tricarboxylic acid → homocitrate  (mitochondrion)
   Genes: LYS4 [YDR234W]

1240. homoacontinate hydratase (r_0542_1_fwd)
   H2O + but-1-ene-1,2,4-tricarboxylic acid → homoisocitrate  (mitochondrion)
   Genes: ACO2 [YJL200C]

1241. homoacontinate hydratase (r_0542_1_rvs)
   homoisocitrate → H2O + but-1-ene-1,2,4-tricarboxylic acid  (mitochondrion)
   Genes: ACO2 [YJL200C]

1242. homoacontinate hydratase (r_0542_2_fwd)
   H2O + but-1-ene-1,2,4-tricarboxylic acid → homoisocitrate  (mitochondrion)
   Genes: LYS4 [YDR234W]

1243. homoacontinate hydratase (r_0542_2_rvs)
   homoisocitrate → H2O + but-1-ene-1,2,4-tricarboxylic acid  (mitochondrion)
   Genes: LYS4 [YDR234W]

1244. homoisocitrate dehydrogenase (r_0545)
   NAD + homoisocitrate → H+ + NADH + CO2 + 2-oxoadipic acid  (mitochondrion)
   Genes: LYS12 [YIL094C]

1245. homocitrate synthase (r_1838_2)
   H2O + acetyl-CoA + 2-oxoglutarate → H+ + CoA + homocitrate  (mitochondrion)
   Genes: LYS20 [YDL182W]

1246. Deaminated glutathione amidase (dGSH amidase) (EC 3.5.1.-) (Nitrilase homolog 1) (r_4261_rvs)
   2-oxoglutarate + L-cysteinylglycine → H2O + N-(4-oxoglutarate)-L-cysteinylglycine  (mitochondrion)
   Genes: NIT2 [YJL126W]

1247. Deaminated glutathione amidase (dGSH amidase) (EC 3.5.1.-) (Nitrilase homolog 1) (r_4261_fwd)
   H2O + N-(4-oxoglutarate)-L-cysteinylglycine → 2-oxoglutarate + L-cysteinylglycine  (mitochondrion)
   Genes: NIT2 [YJL126W]

1248. valyl-tRNA synthetase (r_1090)
   ATP + L-valine + tRNA(Val) → AMP + diphosphate + Val-tRNA(Val)  (mitochondrion)
   Genes: VAS1 [YGR094W]

1249. N-acteylglutamate synthase (r_0761_1_fwd)
   L-glutamate + acetyl-CoA → H+ + CoA + N-acetyl-L-glutamate  (mitochondrion)
   Genes: ARG2 [YJL071W]

1250. acetylglutamate kinase (r_0115)
   ATP + N-acetyl-L-glutamate → ADP + N-acetyl-L-gamma-glutamyl phosphate  (mitochondrion)
   Genes: ARG56 [YER069W]

1251. N-acetyl-g-glutamyl-phosphate reductase (r_0759)
   H+ + NADPH + N-acetyl-L-gamma-glutamyl phosphate → phosphate + NADP(+) + 2-acetamido-5-oxopentanoate  (mitochondrion)
   Genes: ARG56 [YER069W]

1252. aldehyde dehydrogenase (indole-3-acetaldehyde, NADP) (r_0178_1)
   H2O + NADP(+) + indol-3-ylacetaldehyde → 2 H+ + NADPH + indole-3-acetate  (mitochondrion)
   Genes: ALD5 [YER073W]

1253. aldehyde dehydrogenase (indole-3-acetaldehyde, NADP) (r_0178_2)
   H2O + NADP(+) + indol-3-ylacetaldehyde → 2 H+ + NADPH + indole-3-acetate  (mitochondrion)
   Genes: ALD4 [YOR374W]

1254. malic enzyme (NADP) (r_0719)
   NADP(+) + (S)-malate → pyruvate + CO2 + NADPH  (mitochondrion)
   Genes: MAE1 [YKL029C]

1255. 2-aceto-2-hydroxybutanoate synthase (r_0016_1)
   pyruvate + H+ + 2-oxobutanoate → (S)-2-acetyl-2-hydroxybutanoate + CO2  (mitochondrion)
   Genes: ILV6 [YCL009C] and ILV2 [YMR108W]

1256. ketol-acid reductoisomerase (2-aceto-2-hydroxybutanoate) (r_0669)
   H+ + (S)-2-acetyl-2-hydroxybutanoate + NADPH → NADP(+) + (2R,3R)-2,3-dihydroxy-3-methylpentanoate  (mitochondrion)
   Genes: ILV5 [YLR355C]

1257. dihydroxy-acid dehydratase (2,3-dihydroxy-3-methylpentanoate) (r_0353)
   (2R,3R)-2,3-dihydroxy-3-methylpentanoate → H2O + (S)-3-methyl-2-oxopentanoate  (mitochondrion)
   Genes: ILV3 [YJR016C]

1258. isocitrate dehydrogenase (r_2131)
   NADP(+) + isocitrate → CO2 + NADPH + 2-oxoglutarate  (mitochondrion)
   Genes: IDP1 [YDL066W]

1259. 2-aceto-2-hydroxybutanoate synthase (r_0016_2)
   pyruvate + H+ + 2-oxobutanoate → (S)-2-acetyl-2-hydroxybutanoate + CO2  (mitochondrion)
   Genes: ILV2 [YMR108W]

1260. acetolactate synthase (r_0097_1)
   2 pyruvate + H+ → CO2 + 2-acetyllactic acid  (mitochondrion)
   Genes: ILV6 [YCL009C] and ILV2 [YMR108W]

1261. acetohydroxy acid isomeroreductase (r_0096)
   H+ + 2-acetyllactic acid + NADPH → (R)-2,3-dihydroxy-3-methylbutanoate + NADP(+)  (mitochondrion)
   Genes: ILV5 [YLR355C]

1262. dihydroxy-acid dehydratase (2,3-dihydroxy-3-methylbutanoate) (r_0352)
   (R)-2,3-dihydroxy-3-methylbutanoate → H2O + 3-methyl-2-oxobutanoate  (mitochondrion)
   Genes: ILV3 [YJR016C]

1263. acetolactate synthase (r_0097_2)
   2 pyruvate + H+ → CO2 + 2-acetyllactic acid  (mitochondrion)
   Genes: ILV2 [YMR108W]

1264. pyruvate dehydrogenase (r_0961)
   pyruvate + NAD + CoA → NADH + CO2 + acetyl-CoA  (mitochondrion)
   Genes: PDB1 [YBR221C] and PDA1 [YER178W] and LPD1 [YFL018C] and PDX1 [YGR193C] and LAT1 [YNL071W]

1265. citrate synthase (r_0300_2)
   H2O + acetyl-CoA + oxaloacetate → H+ + CoA + citrate  (mitochondrion)
   Genes: CIT3 [YPR001W]

1266. hydroxymethylglutaryl CoA synthase (r_0560)
   H2O + acetyl-CoA + acetoacetyl-CoA → H+ + CoA + 3-hydroxy-3-methylglutaryl-CoA  (mitochondrion)
   Genes: ERG13 [YML126C]

1267. N-acteylglutamate synthase (r_0761_2_fwd)
   L-glutamate + acetyl-CoA → H+ + CoA + N-acetyl-L-glutamate  (mitochondrion)
   Genes: ARG7 [YMR062C]

1268. N-acteylglutamate synthase (r_0761_1_rvs)
   H+ + CoA + N-acetyl-L-glutamate → L-glutamate + acetyl-CoA  (mitochondrion)
   Genes: ARG2 [YJL071W]

1269. succinyl-CoA:acetate CoA transferase (r_4039_rvs)
   acetyl-CoA + succinate → succinyl-CoA + acetate  (mitochondrion)
   Genes: ACH1 [YBL015W]

1270. 5-aminolevulinate synthase (r_0081)
   H+ + L-glycine + succinyl-CoA → CO2 + CoA + 5-aminolevulinate  (mitochondrion)
   Genes: HEM1 [YDR232W]

1271. succinate-CoA ligase (ADP-forming) (r_1022)
   phosphate + succinyl-CoA + ADP → ATP + CoA + succinate  (mitochondrion)
   Genes: LSC2 [YGR244C] and LSC1 [YOR142W]

1272. fumarate reductase (r_0454_rvs)
   FAD + succinate → fumarate + FADH2  (mitochondrion)
   Genes: FRD1 [YEL047C]

1273. fumarase (r_0451_fwd)
   H2O + fumarate → (S)-malate  (mitochondrion)
   Genes: FUM1 [YPL262W]

1274. fumarase (r_0451_rvs)
   (S)-malate → H2O + fumarate  (mitochondrion)
   Genes: FUM1 [YPL262W]

1275. fumarate reductase (r_0454_fwd)
   fumarate + FADH2 → FAD + succinate  (mitochondrion)
   Genes: FRD1 [YEL047C]

1276. succinate dehydrogenase (ubiquinone-6) (r_1021_1_fwd)
   ubiquinone-6 + succinate → ubiquinol-6 + fumarate  (mitochondrion)
   Genes: SDH4 [YDR178W] and SDH9 [YJL045W] and SDH3 [YKL141W] and SDH2 [YLL041C]

1277. succinate dehydrogenase (ubiquinone-6) (r_1021_1_rvs)
   ubiquinol-6 + fumarate → ubiquinone-6 + succinate  (mitochondrion)
   Genes: SDH4 [YDR178W] and SDH9 [YJL045W] and SDH3 [YKL141W] and SDH2 [YLL041C]

1278. succinate dehydrogenase (ubiquinone-6) (r_1021_2_fwd)
   ubiquinone-6 + succinate → ubiquinol-6 + fumarate  (mitochondrion)
   Genes: SDH4 [YDR178W] and SDH3 [YKL141W] and SDH1 [YKL148C] and SDH2 [YLL041C]

1279. succinate dehydrogenase (ubiquinone-6) (r_1021_2_rvs)
   ubiquinol-6 + fumarate → ubiquinone-6 + succinate  (mitochondrion)
   Genes: SDH4 [YDR178W] and SDH3 [YKL141W] and SDH1 [YKL148C] and SDH2 [YLL041C]

1280. succinate dehydrogenase (ubiquinone-6) (r_1021_3_fwd)
   ubiquinone-6 + succinate → ubiquinol-6 + fumarate  (mitochondrion)
   Genes: SHH4 [YLR164W] and SDH9 [YJL045W] and SDH3 [YKL141W] and SDH2 [YLL041C]

1281. succinate dehydrogenase (ubiquinone-6) (r_1021_3_rvs)
   ubiquinol-6 + fumarate → ubiquinone-6 + succinate  (mitochondrion)
   Genes: SHH4 [YLR164W] and SDH9 [YJL045W] and SDH3 [YKL141W] and SDH2 [YLL041C]

1282. succinate:NAD+ oxidoreductase (r_4264_fwd)
   NAD + succinate → H+ + NADH + fumarate  (mitochondrion)
   Genes: OSM1 [YJR051W]

1283. succinate:NAD+ oxidoreductase (r_4264_rvs)
   H+ + NADH + fumarate → NAD + succinate  (mitochondrion)
   Genes: OSM1 [YJR051W] Closed in the default model.

1284. malate dehydrogenase (r_0713_fwd)
   NAD + (S)-malate → H+ + NADH + oxaloacetate  (mitochondrion)
   Genes: MDH1 [YKL085W]

1285. 2-methylcitrate synthase (r_0028)
   H2O + oxaloacetate + propionyl-CoA → H+ + CoA + 2-methylcitrate  (mitochondrion)
   Genes: CIT3 [YPR001W]

1286. aconitase (r_0117_fwd)
   2-methylcitrate → (2S,3R)-3-hydroxybutane-1,2,3-tricarboxylic acid  (mitochondrion)
   Genes: PDH1 [YPR002W]

1287. aconitase (r_0117_rvs)
   (2S,3R)-3-hydroxybutane-1,2,3-tricarboxylic acid → 2-methylcitrate  (mitochondrion)
   Genes: PDH1 [YPR002W]

1288. methylisocitrate lyase (r_0734)
   (2S,3R)-3-hydroxybutane-1,2,3-tricarboxylic acid → pyruvate + succinate  (mitochondrion)
   Genes: ICL2 [YPR006C]

1289. malate dehydrogenase (r_0713_rvs)
   H+ + NADH + oxaloacetate → NAD + (S)-malate  (mitochondrion)
   Genes: MDH1 [YKL085W]

1290. malic enzyme (NAD) (r_0718)
   NAD + (S)-malate → pyruvate + NADH + CO2  (mitochondrion)
   Genes: MAE1 [YKL029C]

1291. ornithine transacetylase (r_0818)
   L-glutamate + N(2)-acetyl-L-ornithine → N-acetyl-L-glutamate + ornithine  (mitochondrion)
   Genes: ARG7 [YMR062C]

1292. N-acteylglutamate synthase (r_0761_2_rvs)
   H+ + CoA + N-acetyl-L-glutamate → L-glutamate + acetyl-CoA  (mitochondrion)
   Genes: ARG7 [YMR062C]

1293. citrate hydroxymutase (r_4262_rvs)
   isocitrate → citrate  (mitochondrion)
   Genes: ACO2 [YJL200C] Closed in the default model.

1294. spontaneous cis-aconitate(3-) to trans-aconitate (r_1008)
   cis-aconitate ⇌ trans-aconitate  (mitochondrion)

1295. 3-hydroxyacyl-thioester dehydratase (trans-but-2-enoyl-ACP) (r_2148_fwd)
   3-hydroxybutanoyl-ACP → H2O + trans-but-2-enoyl-ACP  (mitochondrion)
   Genes: HTD2 [YHR067W]

1296. 3-hydroxyacyl-thioester dehydratase (trans-but-2-enoyl-ACP) (r_2148_rvs)
   H2O + trans-but-2-enoyl-ACP → 3-hydroxybutanoyl-ACP  (mitochondrion)
   Genes: HTD2 [YHR067W]

1297. enoyl-ACP reductase (butanoyl-ACP) (r_2151)
   H+ + NADPH + trans-but-2-enoyl-ACP → NADP(+) + butanoyl-ACP  (mitochondrion)
   Genes: ETR1 [YBR026C]

1298. B-ketoacyl-ACP synthase (3-oxo-hexanoyl-ACP) (r_2143)
   H+ + carboxyacetyl-ACP + butanoyl-ACP → CO2 + ACP1 + 3-oxo-hexanoyl-ACP  (mitochondrion)
   Genes: CEM1 [YER061C] and ACP1 [YKL192C]

1299. 3-oxoacyl-ACP reductase (3-hydroxyhexanoyl-ACP) (r_2146)
   H+ + NADPH + 3-oxo-hexanoyl-ACP → NADP(+) + 3-hydroxyhexanoyl-ACP  (mitochondrion)
   Genes: OAR1 [YKL055C]

1300. 3-hydroxyacyl-thioester dehydratase (trans-hex-2-enoyl-ACP) (r_2149_fwd)
   3-hydroxyhexanoyl-ACP → H2O + trans-hex-2-enoyl-ACP  (mitochondrion)
   Genes: HTD2 [YHR067W]

1301. 3-hydroxyacyl-thioester dehydratase (trans-hex-2-enoyl-ACP) (r_2149_rvs)
   H2O + trans-hex-2-enoyl-ACP → 3-hydroxyhexanoyl-ACP  (mitochondrion)
   Genes: HTD2 [YHR067W]

1302. enoyl-ACP reductase (hexanoyl-ACP) (r_2152)
   H+ + NADPH + trans-hex-2-enoyl-ACP → NADP(+) + hexanoyl-ACP  (mitochondrion)
   Genes: ETR1 [YBR026C]

1303. B-ketoacyl-ACP synthase (3-oxo-octanoyl-ACP) (r_2144)
   H+ + carboxyacetyl-ACP + hexanoyl-ACP → CO2 + ACP1 + 3-oxo-octanoyl-ACP  (mitochondrion)
   Genes: CEM1 [YER061C] and ACP1 [YKL192C]

1304. 3-oxoacyl-ACP reductase (3-hydroxyoctanoyl-ACP) (r_2147)
   H+ + NADPH + 3-oxo-octanoyl-ACP → NADP(+) + 3-hydroxyoctanoyl-ACP  (mitochondrion)
   Genes: OAR1 [YKL055C]

1305. 3-hydroxyacyl-thioester dehydratase (trans-oct-2-enoyl-ACP) (r_2150_fwd)
   3-hydroxyoctanoyl-ACP → H2O + trans-oct-2-enoyl-ACP  (mitochondrion)
   Genes: HTD2 [YHR067W]

1306. 3-hydroxyacyl-thioester dehydratase (trans-oct-2-enoyl-ACP) (r_2150_rvs)
   H2O + trans-oct-2-enoyl-ACP → 3-hydroxyoctanoyl-ACP  (mitochondrion)
   Genes: HTD2 [YHR067W]

1307. enoyl-ACP reductase (octanoyl-ACP) (r_2153)
   H+ + NADPH + trans-oct-2-enoyl-ACP → NADP(+) + octanoyl-ACP  (mitochondrion)
   Genes: ETR1 [YBR026C]

1308. tetrahydrofolate aminomethyltransferase (r_1030)
   H2O + 5,10-methenyl-THF → H+ + 5-formyltetrahydrofolic acid  (mitochondrion)
   Genes: GCV3 [YAL044C] and GCV1 [YDR019C] and LPD1 [YFL018C] and GCV2 [YMR189W]

1309. 5-formethyltetrahydrofolate cyclo-ligase (r_1623)
   ATP + 5-formyltetrahydrofolic acid → phosphate + ADP + 5,10-methenyl-THF  (mitochondrion)
   Genes: FAU1 [YER183C]

1310. glycine-cleavage complex (lipoamide) (r_0505_2)
   NAD + dihydrolipoamide → H+ + NADH + lipoamide  (mitochondrion)
   Genes: KGD2 [YDR148C] and LPD1 [YFL018C] and KGD1 [YIL125W]

1311. Aspartyl-tRNA synthetase (r_0221)
   ATP + L-aspartate + tRNA(Asp) → AMP + diphosphate + Asp-tRNA(Asp)  (mitochondrion)
   Genes: MSD1 [YPL104W]

1312. isoleucyl-tRNA synthetase (r_0666)
   ATP + L-isoleucine + tRNA(Ile) → AMP + diphosphate + Ile-tRNA(Ile)  (mitochondrion)
   Genes: ISM1 [YPL040C]

1313. leucyl-tRNA synthetase (r_0702)
   ATP + L-leucine + tRNA(Leu) → AMP + diphosphate + Leu-tRNA(Leu)  (mitochondrion)
   Genes: NAM2 [YLR382C]

1314. 3',5'-cyclic-nucleotide phosphodiesterase (r_0034)
   H2O + 3',5'-cyclic dAMP → H+ + dAMP  (cytoplasm)
   Genes: PDE2 [YOR360C]

1315. 3',5'-cyclic-nucleotide phosphodiesterase (r_0035)
   H2O + 3',5'-cyclic IMP → H+ + IMP  (cytoplasm)
   Genes: PDE2 [YOR360C]

1316. 3',5'-cyclic-nucleotide phosphodiesterase (r_0036)
   H2O + 3',5'-cyclic GMP → H+ + GMP  (cytoplasm)
   Genes: PDE2 [YOR360C]

1317. 3',5'-cyclic-nucleotide phosphodiesterase (r_0037)
   H2O + 3',5'-cyclic CMP → H+ + CMP  (cytoplasm)
   Genes: PDE2 [YOR360C]

1318. 3-hexaprenyl-4,5-dihydroxybenzoate hydroxylase (r_0043_1)
   3-hexaprenyl-4-hydroxybenzoic acid + 0.5 oxygen → 3-hexaprenyl-4,5-dihydroxybenzoic acid  (cytoplasm)
   Genes: YAH1 [YPL252C]

1319. 3-hexaprenyl-4,5-dihydroxybenzoate hydroxylase (r_0043_2)
   3-hexaprenyl-4-hydroxybenzoic acid + 0.5 oxygen → 3-hexaprenyl-4,5-dihydroxybenzoic acid  (cytoplasm)
   Genes: ARH1 [YDR376W]

1320. 4-hydroxy-L-threonine synthase (r_0069)
   H2O + 4-(phosphonooxy)-L-threonine → phosphate + 4-hydroxy-L-threonine  (cytoplasm)
   Genes: THR4 [YCR053W]

1321. 4-hydroxybenzoate formation (r_0070)
   H2O + 4-hydroxybenzoyl-CoA → H+ + CoA + 4-hydroxybenzoate  (mitochondrion)

1322. hydroxybenzoate octaprenyltransferase (r_0555)
   4-hydroxybenzoate + hexaprenyl diphosphate → diphosphate + 3-hexaprenyl-4-hydroxybenzoic acid  (mitochondrion)
   Genes: COQ2 [YNR041C]

1323. 5'-nucleotidase (CMP) (r_0076_1)
   H2O + CMP → phosphate + cytidine  (cytoplasm)
   Genes: PHM8 [YER037W]

1324. cytidine deaminase (r_0314)
   H+ + H2O + cytidine → ammonium + uridine  (cytoplasm)
   Genes: CDD1 [YLR245C]

1325. cytidine kinase (GTP) (r_0315)
   cytidine + GTP → H+ + CMP + GDP  (cytoplasm)
   Genes: URK1 [YNR012W]

1326. 5'-nucleotidase (CMP) (r_0076_2)
   H2O + CMP → phosphate + cytidine  (cytoplasm)
   Genes: SDT1 [YGL224C]

1327. 5-formethyltetrahydrofolate cyclo-ligase (r_0084)
   ATP + 5-formyltetrahydrofolic acid → phosphate + ADP + 5,10-methenyl-THF  (cytoplasm)
   Genes: FAU1 [YER183C]

1328. acetyl-CoA synthetase nuclear (r_0114)
   acetate + ATP + CoA → acetyl-CoA + AMP + diphosphate  (nucleus)
   Genes: ACS2 [YLR153C]

1329. homocitrate synthase (r_0543_1)
   acetyl-CoA + 2-oxoglutarate + H2O → CoA + H+ + homocitrate  (nucleus)
   Genes: LYS21 [YDL131W]

1330. homocitrate synthase (r_0543_2)
   acetyl-CoA + 2-oxoglutarate + H2O → CoA + H+ + homocitrate  (nucleus)
   Genes: LYS20 [YDL182W]

1331. acid phosphatase (secreted) (r_0116_1)
   FMN + H2O → phosphate + riboflavin  (extracellular)
   Genes: PHO5 [YBR093C]

1332. acid phosphatase (secreted) (r_0116_2)
   FMN + H2O → phosphate + riboflavin  (extracellular)
   Genes: PHO11 [YAR071W]

1333. acid phosphatase (secreted) (r_0116_3)
   FMN + H2O → phosphate + riboflavin  (extracellular)
   Genes: PHO3 [YBR092C]

1334. acid phosphatase (secreted) (r_0116_4)
   FMN + H2O → phosphate + riboflavin  (extracellular)
   Genes: PHO12 [YHR215W]

1335. acyl carrier protein synthase (r_0119)
   H2O + CoA → 2 H+ + adenosine 3',5'-bismonophosphate + pantetheine 4'-phosphate  (mitochondrion)
   Genes: PPT2 [YPL148C]

1336. panthetheine-phosphate adenylyltransferase (r_1997)
   H+ + ATP + pantetheine 4'-phosphate → diphosphate + 3'-dephospho-CoA  (mitochondrion)

1337. dephospho-CoA kinase (r_0334)
   ATP + 3'-dephospho-CoA → H+ + CoA + ADP  (mitochondrion)
   Genes: CAB5 [YDR196C]

1338. acyl-CoA oxidase (hexacosanoyl-CoA) (r_0122)
   oxygen + hexacosanoyl-CoA → hydrogen peroxide + trans-hexacos-2-enoyl-CoA  (peroxisome)
   Genes: POX1 [YGL205W]

1339. 2-enoyl-CoA hydratase (3-hydroxyhexacosanoyl-CoA) (r_2253)
   trans-hexacos-2-enoyl-CoA + H2O → (S)-3-hydroxyhexacosanoyl-CoA  (peroxisome)
   Genes: FOX2 [YKR009C]

1340. 3-hydroxyacyl-CoA dehydrogenase (3-oxohexacosanoyl-CoA) (r_2270)
   NAD + (S)-3-hydroxyhexacosanoyl-CoA → H+ + NADH + 3-oxohexacosanoyl-CoA  (peroxisome)
   Genes: FOX2 [YKR009C]

1341. acetyl-CoA C-acyltransferase (tetracosanoyl-CoA) (r_0101)
   CoA + 3-oxohexacosanoyl-CoA → acetyl-CoA + tetracosanoyl-CoA  (peroxisome)
   Genes: POT1 [YIL160C]

1342. carnitine O-acetyltransferase (r_0253)
   acetyl-CoA + (R)-carnitine → CoA + O-acetylcarnitine  (peroxisome)
   Genes: CAT2 [YML042W]

1343. citrate synthase, peroxisomal (r_0301)
   acetyl-CoA + oxaloacetate + H2O → H+ + CoA + citrate  (peroxisome)
   Genes: CIT2 [YCR005C]

1344. malate synthase (r_0717)
   acetyl-CoA + H2O + glyoxylate → H+ + CoA + (S)-malate  (peroxisome)
   Genes: MLS1 [YNL117W]

1345. malate dehydrogenase, peroxisomal (r_0715_fwd)
   NAD + (S)-malate → H+ + NADH + oxaloacetate  (peroxisome)
   Genes: MDH3 [YDL078C]

1346. aspartate transaminase (r_0218_rvs)
   L-glutamate + oxaloacetate → 2-oxoglutarate + L-aspartate  (peroxisome)
   Genes: AAT2 [YLR027C]

1347. aspartate transaminase (r_0218_fwd)
   2-oxoglutarate + L-aspartate → L-glutamate + oxaloacetate  (peroxisome)
   Genes: AAT2 [YLR027C]

1348. tyrosine transaminase (r_1065)
   L-glutamate + 3-(4-hydroxyphenyl)pyruvate → 2-oxoglutarate + L-tyrosine  (peroxisome)
   Genes: AAT2 [YLR027C]

1349. L-erythro-4-hydroxyglutamate:2-oxoglutarate aminotransferase (r_0683)
   2-oxoglutarate + erythro-4-hydroxy-L-glutamic acid → L-glutamate + 4-hydroxy-2-oxoglutarate  (peroxisome)
   Genes: AAT2 [YLR027C]

1350. malate dehydrogenase, peroxisomal (r_0715_rvs)
   H+ + NADH + oxaloacetate → NAD + (S)-malate  (peroxisome)
   Genes: MDH3 [YDL078C]

1351. acyl-CoA oxidase (tetracosanoyl-CoA) (r_2241)
   tetracosanoyl-CoA + oxygen → hydrogen peroxide + trans-tetracos-2-enoyl-CoA  (peroxisome)
   Genes: POX1 [YGL205W]

1352. 2-enoyl-CoA hydratase (3-hydroxytetracosanoyl-CoA) (r_2259)
   H2O + trans-tetracos-2-enoyl-CoA → (R)-3-hydroxytetracosanoyl-CoA  (peroxisome)
   Genes: FOX2 [YKR009C]

1353. 3-hydroxyacyl-CoA dehydrogenase (3-oxotetracosanoyl-CoA) (r_2276)
   NAD + (R)-3-hydroxytetracosanoyl-CoA → H+ + NADH + 3-oxotetracosanoyl-CoA  (peroxisome)
   Genes: FOX2 [YKR009C]

1354. acetyl-CoA C-acyltransferase (docosanoyl-CoA) (r_2288)
   CoA + 3-oxotetracosanoyl-CoA → acetyl-CoA + docosanoyl-CoA  (peroxisome)
   Genes: POT1 [YIL160C]

1355. acyl-CoA oxidase (docosanoyl-CoA) (r_2240)
   oxygen + docosanoyl-CoA → hydrogen peroxide + trans-docos-2-enoyl-CoA  (peroxisome)
   Genes: POX1 [YGL205W]

1356. 2-enoyl-CoA hydratase (3-hydroxydocosanoyl-CoA) (r_2258)
   H2O + trans-docos-2-enoyl-CoA → (R)-3-hydroxydocosanoyl-CoA  (peroxisome)
   Genes: FOX2 [YKR009C]

1357. 3-hydroxyacyl-CoA dehydrogenase (3-oxodocosanoyl-CoA) (r_2275)
   NAD + (R)-3-hydroxydocosanoyl-CoA → H+ + NADH + 3-oxodocosanoyl-CoA  (peroxisome)
   Genes: FOX2 [YKR009C]

1358. acetyl-CoA C-acyltransferase (icosanoyl-CoA) (r_2287)
   CoA + 3-oxodocosanoyl-CoA → acetyl-CoA + icosanoyl-CoA  (peroxisome)
   Genes: POT1 [YIL160C]

1359. acyl-CoA oxidase (icosanoyl-CoA) (r_2239)
   oxygen + icosanoyl-CoA → hydrogen peroxide + trans-icos-2-enoyl-CoA  (peroxisome)
   Genes: POX1 [YGL205W]

1360. 2-enoyl-CoA hydratase (3-hydroxyicosanoyl-CoA) (r_2257)
   H2O + trans-icos-2-enoyl-CoA → (R)-3-hydroxyicosanoyl-CoA  (peroxisome)
   Genes: FOX2 [YKR009C]

1361. 3-hydroxyacyl-CoA dehydrogenase (3-oxoicosanoyl-CoA) (r_2274)
   NAD + (R)-3-hydroxyicosanoyl-CoA → H+ + NADH + 3-oxoicosanoyl-CoA  (peroxisome)
   Genes: FOX2 [YKR009C]

1362. acetyl-CoA C-acyltransferase (stearoyl-CoA) (r_2286)
   CoA + 3-oxoicosanoyl-CoA → acetyl-CoA + stearoyl-CoA  (peroxisome)
   Genes: POT1 [YIL160C]

1363. acyl-CoA oxidase (octadecanoyl-CoA) (r_0124)
   oxygen + stearoyl-CoA → hydrogen peroxide + trans-octadec-2-enoyl-CoA  (peroxisome)
   Genes: POX1 [YGL205W]

1364. 2-enoyl-CoA hydratase (3-hydroxyoctadecanoyl-CoA) (r_2252)
   trans-octadec-2-enoyl-CoA + H2O → 3-hydroxyoctadecanoyl-CoA  (peroxisome)
   Genes: FOX2 [YKR009C]

1365. 3-hydroxyacyl-CoA dehydrogenase (3-oxooctadecanoyl-CoA) (r_2269)
   NAD + 3-hydroxyoctadecanoyl-CoA → H+ + NADH + 3-oxooctadecanoyl-CoA  (peroxisome)
   Genes: FOX2 [YKR009C]

1366. acetyl-CoA C-acyltransferase (palmitoyl-CoA) (r_0100)
   3-oxooctadecanoyl-CoA + CoA → acetyl-CoA + palmitoyl-CoA  (peroxisome)
   Genes: POT1 [YIL160C]

1367. acyl-CoA oxidase (hexadecanoyl-CoA) (r_0123)
   palmitoyl-CoA + oxygen → hydrogen peroxide + hexadec-2-enoyl-CoA  (peroxisome)
   Genes: POX1 [YGL205W]

1368. 2-enoyl-CoA hydratase (3-hydroxyhexadecanoyl-CoA) (r_2251)
   hexadec-2-enoyl-CoA + H2O → (S)-3-hydroxypalmitoyl-CoA  (peroxisome)
   Genes: FOX2 [YKR009C]

1369. 3-hydroxyacyl-CoA dehydrogenase (3-oxohexadecanoyl-CoA) (r_2268)
   NAD + (S)-3-hydroxypalmitoyl-CoA → H+ + NADH + 3-oxopalmitoyl-CoA  (peroxisome)
   Genes: FOX2 [YKR009C]

1370. acetyl-CoA C-acyltransferase (myristoyl-CoA) (r_0102)
   CoA + 3-oxopalmitoyl-CoA → acetyl-CoA + myristoyl-CoA  (peroxisome)
   Genes: POT1 [YIL160C]

1371. acyl-CoA oxidase (tetradecanoyl-CoA) (r_0125)
   myristoyl-CoA + oxygen → hydrogen peroxide + trans-tetradec-2-enoyl-CoA  (peroxisome)
   Genes: POX1 [YGL205W]

1372. 2-enoyl-CoA hydratase (3-hydroxytetradecanoyl-CoA) (r_2250)
   trans-tetradec-2-enoyl-CoA + H2O → (S)-3-hydroxytetradecanoyl-CoA  (peroxisome)
   Genes: FOX2 [YKR009C]

1373. 3-hydroxyacyl-CoA dehydrogenase (3-oxotetradecanoyl-CoA) (r_0057)
   (S)-3-hydroxytetradecanoyl-CoA + NAD → 3-oxotetradecanoyl-CoA + H+ + NADH  (peroxisome)
   Genes: FOX2 [YKR009C]

1374. acetyl-CoA C-acyltransferase (lauroyl-CoA) (r_0105)
   3-oxotetradecanoyl-CoA + CoA → acetyl-CoA + lauroyl-CoA  (peroxisome)
   Genes: POT1 [YIL160C]

1375. acyl-CoA oxidase (dodecanoyl-CoA) (r_0121)
   lauroyl-CoA + oxygen → hydrogen peroxide + trans-dodec-2-enoyl-CoA  (peroxisome)
   Genes: POX1 [YGL205W]

1376. 2-enoyl-CoA hydratase (3-hydroxydodecanoyl-CoA) (r_2249)
   trans-dodec-2-enoyl-CoA + H2O → (R)-3-hydroxylauroyl-CoA  (peroxisome)
   Genes: FOX2 [YKR009C]

1377. 3-hydroxyacyl-CoA dehydrogenase (3-oxododecanoyl-CoA) (r_2267)
   NAD + (R)-3-hydroxylauroyl-CoA → H+ + NADH + 3-oxolauroyl-CoA  (peroxisome)
   Genes: FOX2 [YKR009C]

1378. acetyl-CoA C-acyltransferase (decanoyl-CoA) (r_0107)
   CoA + 3-oxolauroyl-CoA → acetyl-CoA + decanoyl-CoA  (peroxisome)
   Genes: POT1 [YIL160C]

1379. acyl-CoA oxidase (decanoyl-CoA) (r_0120)
   decanoyl-CoA + oxygen → hydrogen peroxide + trans-dec-2-enoyl-CoA  (peroxisome)
   Genes: POX1 [YGL205W]

1380. 2-enoyl-CoA hydratase (3-hydroxydecanoyl-CoA) (r_2248)
   trans-dec-2-enoyl-CoA + H2O → (R)-3-hydroxydecanoyl-CoA  (peroxisome)
   Genes: FOX2 [YKR009C]

1381. 3-hydroxyacyl-CoA dehydrogenase (3-oxodecanoyl-CoA) (r_2266)
   NAD + (R)-3-hydroxydecanoyl-CoA → H+ + NADH + 3-oxodecanoyl-CoA  (peroxisome)
   Genes: FOX2 [YKR009C]